bin_038 (David-Lee86/min-com-choc): Reactions with no subsystem (part 3 of 6)
Organism: an organism or community that the file does not name
930 reactions and 906 genes.

338. RXN0-6521
   RNase E mRNA processing substrate + H2O → RNase E processing product mRNA + an mRNA fragment  (cytosol)
   Genes: (bin_038_contig2_188108_189340_-) or (bin_038_contig2_189517_191565_-)

339. NADH:hydrogen-peroxide oxidoreductase (NADH-PEROXIDASE-RXN)
   H+ + hydrogen peroxide + NADH → 2 H2O + NAD+  (cytosol)
   Genes: bin_038_contig41_65569_66924_+

340. RXN-8753
   purine + H2O + NAD+ → 8-hydroxypurine + NADH + H+  (cytosol)
   Genes: bin_038_contig6_2368679_2372767_-

341. Cytidine-5'-monophosphate phosphoribo(deoxyribo)hydrolase (RXN-14065)
   CMP + H2O → cytosine + D-ribofuranose 5-phosphate  (cytosol)
   Genes: (bin_038_contig24_33462_34013_+) or (bin_038_contig24_33217_33465_+) or (bin_038_contig24_32651_33172_+)

342. Pyr5N (3.2.2.10-RXN)
   a pyrimidine ribonucleotide + H2O → D-ribose 5-phosphate + a pyrimidine base  (cytosol)
   Genes: (bin_038_contig24_33462_34013_+) or (bin_038_contig24_33217_33465_+) or (bin_038_contig24_32651_33172_+)

343. queuine:NADP+ oxidoreductase (RXN0-4022)
   preQ1 + 2 NADP+ ⇌ preQ0 + 2 NADPH + 3 H+  (cytosol)
   Genes: (bin_038_contig24_32005_32469_+) or (bin_038_contig24_31623_32042_+)

344. RXN-20531
   a 1-acyl-2-arachidonoyl-phosphatidylcholine + H2O → a 1-acyl-2-arachidonoyl-sn-glycerol 3-phosphate + choline + H+  (cytosol)
   Genes: bin_038_contig6_131271_136469_-

345. ATP:choline phosphotransferase (CHOLINE-KINASE-RXN)
   choline + ATP ⇌ H+ + phosphocholine + ADP  (cytosol)
   Genes: (bin_038_contig6_239654_239893_+) or (bin_038_contig6_237718_239715_+)

346. RXN-16287
   a peptide with an N-terminal L-Ala-γ-D-Glu-L-lys + H2O → L-alanyl-D-glutamate + a peptide with an N-terminal L-lysine  (cytosol)
   Genes: bin_038_contig41_44670_45563_-

347. ATP phosphohydrolase (phospholipid-flipping) (3.6.3.1-RXN)
   a phospholipid [extracellular] + ATP [cytosol] + H2O [cytosol] → a phospholipid [cytosol] + ADP [cytosol] + phosphate [cytosol] + H+ [cytosol]
   Genes: (bin_038_contig6_1751406_1751768_-) or (bin_038_contig6_1751842_1753104_-) or (bin_038_contig6_1753271_1755463_-)

348. sphingolipid delta-4 desaturase (RXN-11341)
   a β-D-glucosyl-N-acylsphinganine + dioxygen + 2 a ferrocytochrome b5 + 2 H+ → a β-D-glucosyl-N-acylsphingosine + 2 a ferricytochrome b5 + 2 H2O  (cytosol)
   Genes: bin_038_contig6_1297087_1298427_+

349. UTP:ammonia ligase(ADP-forming) (RXN-14325)
   ATP + UTP + ammonia → ADP + phosphate + CTP + H+  (cytosol)

350. CTP: 2-C-Methyl-D-erythritol 4-phosphate cytidylyltransferase (2.7.7.60-RXN)
   H+ + 2-C-methyl-D-erythritol 4-phosphate + CTP ⇌ 4-(cytidine 5'-diphospho)-2-C-methyl-D-erythritol + diphosphate  (cytosol)
   Genes: (bin_038_contig44_73131_73880_-) or (bin_038_contig24_8176_8598_-) or (bin_038_contig24_7911_8171_-)

351. CTP:3-deoxy-D-manno-octulosonate cytidylyltransferase (CPM-KDOSYNTH-RXN)
   3-deoxy-α-D-manno-2-octulosonate + CTP ⇌ CMP-3-deoxy-β-D-manno-octulosonate + diphosphate  (cytosol)
   Genes: bin_038_contig2_35249_35800_+

352. RXN0-7080
   CTP + 2 hydroxyl radical → 5-hydroxy-CTP + H2O  (cytosol)

353. 2-dehydro-L-idonate:NADP+ 5-oxidoreductase (RXN0-7020)
   2-keto-L-gulonate + NADP+ ⇌ 2,5-didehydro-D-gluconate + NADPH + H+  (cytosol)
   Genes: (bin_038_contig41_289487_290350_-) or (bin_038_contig41_288602_289468_-)

354. Deamino-NAD+:ammonia ligase (AMP-forming) (NAD-SYNTH-NH3-RXN)
   ammonium + ATP + nicotinate adenine dinucleotide → H+ + AMP + diphosphate + NAD+  (cytosol)
   Genes: bin_038_contig2_342915_343742_-

355. 6-carboxytetrahydropterin synthase (RXN0-5507)
   7,8-dihydroneopterin 3'-triphosphate + H2O ⇌ 6-carboxy-5,6,7,8-tetrahydropterin + acetaldehyde + triphosphate + 2 H+  (cytosol)
   Genes: bin_038_contig24_18558_18920_+

356. 7-carboxy-7-deazaguanine synthase (RXN0-6575)
   H+ + 6-carboxy-5,6,7,8-tetrahydropterin ⇌ 7-carboxy-7-deazaguanine + ammonium  (cytosol)
   Genes: bin_038_contig24_18967_19638_-

357. 8-OH-5dFl:NADPH oxidoreductase (RXN-12450)
   a reduced factor 420 + NADP+ ⇌ an oxidized factor 420 + NADPH + H+  (cytosol)
   Genes: bin_038_contig41_274469_275095_-

358. 3.4.21.92-RXN (3.4.21.48-RXN)
   a protein + H2O → 2 a peptide + 2 H+  (cytosol)
   Genes: (bin_038_contig6_2255540_2256733_+) or (bin_038_contig16_237539_239167_-)

359. ADP:ATP adenylyltransferase (ATP-ADENYLYLTRANSFERASE-RXN)
   H+ + ATP + ADP ⇌ phosphate + P1,P4-bis(5'-adenosyl) tetraphosphate  (cytosol)
   Genes: bin_038_contig6_1715402_1716526_-

360. endopeptidase (RXN0-5195)
   a protein + H2O → 2 a peptide + 2 H+  (cytosol)
   Genes: (bin_038_contig6_375621_375770_+) or (bin_038_contig6_261831_262700_-) or (bin_038_contig11_91681_92172_+) or (bin_038_contig16_237539_239167_-) or (bin_038_contig6_2215664_2216017_+) or (bin_038_contig6_2165538_2168207_-) or (bin_038_contig11_150543_151328_-) or (bin_038_contig16_314711_316060_+) or (bin_038_contig44_10299_10691_-) or (bin_038_contig6_117549_118928_+) or (bin_038_contig25_81739_82428_+) or (bin_038_contig16_315985_317043_+) or (bin_038_contig11_112716_113465_+) or (bin_038_contig6_1588706_1589200_-) or (bin_038_contig6_2168280_2168759_-) or (bin_038_contig44_214866_216650_-) or (bin_038_contig11_149823_150368_-) or (bin_038_contig11_92205_92417_+) or (bin_038_contig6_375819_376868_+) or (bin_038_contig6_2216092_2218812_+) or (bin_038_contig11_92422_92586_+) or (bin_038_contig11_149390_149701_-) or (bin_038_contig25_80945_81685_+) or (bin_038_contig44_9265_10185_-) or (bin_038_contig11_110672_112351_+) or (bin_038_contig11_2972_3604_+) or (bin_038_contig6_262714_263055_-) or (bin_038_contig11_2691_2873_+) or (bin_038_contig11_92648_93007_+) or (bin_038_contig25_67199_68341_+)

361. RXN-19609
   2,2-dichloroacetate + H2O → glyoxylate + 2 chloride + 2 H+  (cytosol)
   Genes: (bin_038_contig6_245444_245878_-) or (bin_038_contig6_768910_769605_-) or (bin_038_contig6_1702382_1702744_-) or (bin_038_contig6_245065_245334_-)

362. D-serine ammonia-lyase (DSERDEAM-RXN)
   D-serine → pyruvate + ammonium  (cytosol)
   Genes: bin_038_contig41_260464_261774_-

363. ATP phosphohydrolase (protein-secreting) (RXN-11109)
   wound RNA + ATP + H2O → an unwound RNA + ADP + phosphate + H+  (cytosol)
   Genes: (bin_038_contig16_261334_261651_+) or (bin_038_contig6_2170030_2170740_+) or (bin_038_contig6_1930887_1932059_-) or (bin_038_contig6_1932129_1932686_-) or (bin_038_contig44_202657_204216_-) or (bin_038_contig6_2169419_2170003_+) or (bin_038_contig6_61456_65817_+) or (bin_038_contig16_216751_217689_+) or (bin_038_contig16_215108_216553_+) or (bin_038_contig16_217739_218536_+) or (bin_038_contig44_129813_130463_-) or (bin_038_contig6_59253_61478_+) or (bin_038_contig6_136938_139940_-) or (bin_038_contig6_2158314_2159855_-) or (bin_038_contig44_130555_131175_-) or (bin_038_contig6_1532208_1535159_+) or (bin_038_contig6_561604_563454_-) or (bin_038_contig6_1599226_1601871_+) or (bin_038_contig6_1131921_1134044_+) or (bin_038_contig6_2170843_2171682_+) or (bin_038_contig16_259187_260464_+)

364. CPM (3.4.17.12-RXN)
   a [peptide]-with a C-terminal L-arginine + H2O → a peptide + L-arginine  (cytosol)
   Genes: (bin_038_contig6_1654038_1655306_+) or (bin_038_contig6_1655381_1655602_+)

365. N,N-dimethylaniline monooxygenase (RXN66-81)
   (S)-nicotine + NADPH + dioxygen → trans-(S)-nicotine N1'-oxide + NADP+ + H2O  (cytosol)
   Genes: bin_038_contig6_2307764_2309101_+

366. RXN-19940
   a [peptide] with a C-terminal L-lysine + H2O → a peptide + L-lysine  (cytosol)
   Genes: (bin_038_contig6_1654038_1655306_+) or (bin_038_contig6_1655381_1655602_+)

367. N,N-dimethylaniline monooxygenase (RXN-19391)
   amphetamine + dioxygen + NADPH → N-(1-phenylpropan-2-yl)hydroxylamine + H2O + NADP+  (cytosol)
   Genes: bin_038_contig6_2307764_2309101_+

368. N,N-dimethylaniline monooxygenase (RXN-19392)
   N-(1-phenylpropan-2-yl)hydroxylamine + dioxygen + NADPH + H+ → (E)-N-(1-phenylpropan-2-ylidene)hydroxylamine + 2 H2O + NADP+  (cytosol)
   Genes: bin_038_contig6_2307764_2309101_+

369. FAD AMP-lyase (cyclic-FMN-forming) (RXN-11695)
   FAD → AMP + riboflavin cyclic-4',5'-phosphate  (cytosol)
   Genes: (bin_038_contig16_206846_207367_-) or (bin_038_contig16_207376_207996_-) or (bin_038_contig16_208113_208604_-)

370. N,N-dimethylaniline monooxygenase (RXN-19393)
   methamphetamine + dioxygen + NADPH → N-methyl-N-[(2S)-1-phenylpropan-2-yl]hydroxylamine + H2O + NADP+  (cytosol)
   Genes: bin_038_contig6_2307764_2309101_+

371. N,N-dimethylaniline monooxygenase (RXN-19394)
   N-methyl-N-[(2S)-1-phenylpropan-2-yl]hydroxylamine + dioxygen + NADPH + H+ → (Z)-methyl(oxido)(1-phenylpropan-2-ylidene)azanium + 2 H2O + NADP+  (cytosol)
   Genes: bin_038_contig6_2307764_2309101_+

372. N,N-dimethylaniline monooxygenase (1.14.13.8-RXN)
   N,N-dimethylaniline + dioxygen + NADPH + H+ → N,N-dimethylaniline-N-oxide + H2O + NADP+  (cytosol)
   Genes: bin_038_contig6_2307764_2309101_+

373. nucleoside-triphosphatase (NUCLEOSIDE-TRIPHOSPHATASE-RXN)
   H2O + a nucleoside triphosphate → phosphate + a nucleoside diphosphate + H+  (cytosol)
   Genes: (bin_038_contig16_261334_261651_+) or (bin_038_contig6_1182370_1182999_-) or (bin_038_contig24_10135_10296_-) or (bin_038_contig6_1932129_1932686_-) or (bin_038_contig18_7578_8297_-) or (bin_038_contig6_1284110_1284346_+) or (bin_038_contig2_217442_219280_-) or (bin_038_contig24_49567_49830_-) or (bin_038_contig11_87431_88048_+) or (bin_038_contig16_3543_4046_+) or (bin_038_contig24_47466_48701_-) or (bin_038_contig16_103917_105803_+) or (bin_038_contig2_10425_11093_+) or (bin_038_contig6_1292306_1294117_+) or (bin_038_contig6_545311_548385_-) or (bin_038_contig2_85469_85912_+) or (bin_038_contig6_61456_65817_+) or (bin_038_contig45_18129_18572_-) or (bin_038_contig11_88057_88911_+) or (bin_038_contig44_116266_117036_-) or (bin_038_contig16_217739_218536_+) or (bin_038_contig6_1753271_1755463_-) or (bin_038_contig16_282404_282973_+) or (bin_038_contig6_653429_653725_+) or (bin_038_contig6_1046442_1049987_-) or (bin_038_contig2_4664_4975_-) or (bin_038_contig25_55101_56264_-) or (bin_038_contig6_1871577_1872425_+) or (bin_038_contig44_80627_81403_-) or (bin_038_contig11_122494_122724_+) or (bin_038_contig6_2202200_2203912_+) or (bin_038_contig6_1341763_1342590_-) or (bin_038_contig6_1249327_1252797_+) or (bin_038_contig44_172269_173480_-) or (bin_038_contig6_1508996_1509139_+) or (bin_038_contig24_10460_11497_-) or (bin_038_contig6_164359_164796_+) or (bin_038_contig2_2983_3168_-) or (bin_038_contig2_86645_87280_+) or (bin_038_contig6_1599226_1601871_+) or (bin_038_contig41_186504_186725_-) or (bin_038_contig6_1872524_1872787_+) or (bin_038_contig6_1751842_1753104_-) or (bin_038_contig16_318889_319353_+) or (bin_038_contig24_45505_45885_-) or (bin_038_contig18_3625_4227_-) or (bin_038_contig6_100154_100753_+) or (bin_038_contig16_204950_205528_-) or (bin_038_contig44_173521_173850_-) or (bin_038_contig6_2203887_2205740_+) or (bin_038_contig11_89868_90239_-) or (bin_038_contig2_221190_221891_+) or (bin_038_contig16_317528_318892_+) or (bin_038_contig2_8022_8294_+) or (bin_038_contig41_188569_190131_-) or (bin_038_contig2_71785_72690_+) or (bin_038_contig18_4629_5558_-) or (bin_038_contig2_4500_4628_-) or (bin_038_contig16_101173_101661_+) or (bin_038_contig2_4144_4308_-) or (bin_038_contig24_51134_51751_-) or (bin_038_contig44_82488_83078_-) or (bin_038_contig2_216051_217601_-) or (bin_038_contig6_1497353_1498036_-) or (bin_038_contig2_3_188_+) or (bin_038_contig16_117351_120491_+) or (bin_038_contig6_101955_102356_+) or (bin_038_contig24_48835_49527_-) or (bin_038_contig11_128273_128416_-) or (bin_038_contig2_72687_72938_+) or (bin_038_contig16_273531_274469_-) or (bin_038_contig24_50428_51150_-) or (bin_038_contig6_1532208_1535159_+) or (bin_038_contig6_1878662_1879564_+) or (bin_038_contig6_1523305_1526256_+) or (bin_038_contig2_4323_4481_-) or (bin_038_contig16_69578_71692_-) or (bin_038_contig24_49820_50164_-) or (bin_038_contig24_50166_50453_-) or (bin_038_contig6_1131921_1134044_+) or (bin_038_contig6_1498463_1498693_-) or (bin_038_contig44_81468_81701_-) or (bin_038_contig6_1509158_1509664_+) or (bin_038_contig16_259187_260464_+) or (bin_038_contig44_81725_82495_-) or (bin_038_contig16_4234_5538_+) or (bin_038_contig6_737575_737799_+) or (bin_038_contig2_8325_9095_+) or (bin_038_contig44_202657_204216_-) or (bin_038_contig11_122859_123308_+) or (bin_038_contig6_1291630_1292370_+) or (bin_038_contig6_1284367_1284708_+) or (bin_038_contig16_215108_216553_+) or (bin_038_contig6_2226343_2229459_-) or (bin_038_contig2_85909_86622_+) or (bin_038_contig6_25869_28685_+) or (bin_038_contig16_274382_276397_-) or (bin_038_contig11_127605_128270_-) or (bin_038_contig6_974458_975204_-) or (bin_038_contig6_59253_61478_+) or (bin_038_contig6_2158314_2159855_-) or (bin_038_contig2_1987_2481_-) or (bin_038_contig18_8354_8593_-) or (bin_038_contig6_1247205_1249226_+) or (bin_038_contig11_123319_124140_+) or (bin_038_contig44_189944_190594_-) or (bin_038_contig24_52342_52845_-) or (bin_038_contig6_1751406_1751768_-) or (bin_038_contig16_204549_204944_-) or (bin_038_contig6_561604_563454_-) or (bin_038_contig2_71025_71759_+) or (bin_038_contig24_45976_47469_-) or (bin_038_contig6_430884_431246_-) or (bin_038_contig6_1930887_1932059_-) or (bin_038_contig44_196566_197177_-) or (bin_038_contig16_167291_169798_-) or (bin_038_contig44_103733_104647_-) or (bin_038_contig6_973755_974387_+) or (bin_038_contig45_18727_19344_-) or (bin_038_contig16_283833_285038_+) or (bin_038_contig44_102799_103746_-) or (bin_038_contig6_1283423_1283713_+) or (bin_038_contig6_737863_738729_+) or (bin_038_contig16_216751_217689_+) or (bin_038_contig6_1179213_1182266_+) or (bin_038_contig2_7443_7997_+) or (bin_038_contig16_282970_283707_+) or (bin_038_contig2_10159_10380_+) or (bin_038_contig44_129813_130463_-) or (bin_038_contig2_30788_32536_+) or (bin_038_contig16_904_3420_+) or (bin_038_contig6_164885_166540_+) or (bin_038_contig2_87246_87527_+) or (bin_038_contig11_124194_124457_+) or (bin_038_contig11_90202_90615_-) or (bin_038_contig44_104661_105224_-) or (bin_038_contig16_101758_103959_+) or (bin_038_contig6_1033686_1037114_+) or (bin_038_contig44_130555_131175_-) or (bin_038_contig6_229411_232203_-) or (bin_038_contig6_1037118_1037516_+) or (bin_038_contig6_102495_103253_+) or (bin_038_contig18_8664_10631_-) or (bin_038_contig41_186767_188602_-) or (bin_038_contig44_115781_116242_-) or (bin_038_contig24_2_1270_+) or (bin_038_contig2_9123_10130_+) or (bin_038_contig6_1150974_1151195_+) or (bin_038_contig44_173877_174671_-) or (bin_038_contig44_190635_191123_-) or (bin_038_contig24_1248_2534_+)

374. RXN-22488
   a fatty acyl-[acyl-carrier protein] + an α-Kdo-(2->4)-α-Kdo-(2->6)-[lipid IVA] → an α-Kdo-(2->4)-α-Kdo-(2->6)-(acyl)-[lipid IVA] + a soluble [acyl-carrier protein]  (cytosol)
   Genes: bin_038_contig2_162016_162939_-

375. RXN-22489
   a fatty acyl-[acyl-carrier protein] + an α-Kdo-(2->4)-α-Kdo-(2->6)-(acyl)-[lipid IVA] → an α-Kdo-(2->4)-α-Kdo-(2->6)-(acyl)2-[lipid IVA] + a soluble [acyl-carrier protein]  (cytosol)
   Genes: bin_038_contig11_93251_94105_+

376. 2'-phospho-[ligated tRNA]:NAD+ phosphotransferase (2.7.1.160-RXN)
   a 2'-phospho-[ligated tRNA] + NAD+ ⇌ a spliced tRNA + ADP ribose 1'',2''-cyclic phosphate + nicotinamide  (cytosol)
   Genes: bin_038_contig6_1266868_1267650_-

377. S-Adenosyl-L-methionine:nicotinamide N-methyltransferase (NICOTINAMIDE-N-METHYLTRANSFERASE-RXN)
   S-adenosyl-L-methionine + nicotinamide → S-adenosyl-L-homocysteine + 1-methylnicotinamide  (cytosol)
   Genes: (bin_038_contig6_1928122_1928316_+) or (bin_038_contig6_1928507_1928947_+) or (bin_038_contig6_1777657_1778064_+) or (bin_038_contig6_1778174_1778545_+)

378. Nicotinamide-nucleotide:pyrophosphate (2.4.2.12-RXN)
   β-nicotinamide D-ribonucleotide + diphosphate ⇌ nicotinamide + 5-phospho-α-D-ribose 1-diphosphate + H+  (cytosol)
   Genes: (bin_038_contig44_44359_44697_-) or (bin_038_contig44_44561_45559_-) or (bin_038_contig44_45459_45752_-)

379. Nicotinate-nucleotide:pyrophosphate phosphoribosyltransferase (QUINOPRIBOTRANS-RXN)
   5-phospho-α-D-ribose 1-diphosphate + quinolinate + 2 H+ → β-nicotinate D-ribonucleotide + diphosphate + CO2  (cytosol)
   Genes: bin_038_contig23_2225_3082_+

380. 5-amino-4-imidazolecarboxamide phosphoribosyltransferase (RXN-14270)
   5-amino-4-imidazolecarboxyamide + 5-phospho-α-D-ribose 1-diphosphate → 5-amino-1-(5-phospho-D-ribosyl)imidazole-4-carboxamide + diphosphate  (cytosol)
   Genes: bin_038_contig44_69520_70056_-

381. Nicotinate D-ribonucleotide:pyrophosphate phosphoribosyltransferase (NICOTINATEPRIBOSYLTRANS-RXN)
   nicotinate + 5-phospho-α-D-ribose 1-diphosphate + ATP + H2O → β-nicotinate D-ribonucleotide + diphosphate + ADP + phosphate  (cytosol)
   Genes: (bin_038_contig16_190647_190955_+) or (bin_038_contig16_189595_190650_+) or (bin_038_contig2_53580_54026_-) or (bin_038_contig41_256062_257495_+)

382. Endotoxin Synthesis (lauroyl transferase) (LAUROYLACYLTRAN-RXN)
   a dodecanoyl-[acp] + α-Kdo-(2->4)-α-Kdo-(2->6)-lipid IVA (E. coli) → α-Kdo-(2->4)-α-Kdo-(2->6)-(lauroyl)-lipid IVA (E. coli) + a soluble [acyl-carrier protein]  (cytosol)
   Genes: bin_038_contig2_162016_162939_-

383. RXN2DNV-6
   a stearoyl-[acp] + α-Kdo-(2->4)-α-Kdo-(2->6)-lipid IVA (H. pylori) → α-Kdo-(2->4)-α-Kdo-(2->6)-(octadecanoyl)-lipid IVA (H. pylori) + a soluble [acyl-carrier protein]  (cytosol)
   Genes: bin_038_contig2_162016_162939_-

384. RXN-20792
   a dodecanoyl-[acp] + α-Kdo-(2->4)-α-Kdo-(2->6)-lipid IVA (P. putida) → α-Kdo-(2->4)-α-Kdo-(2->6)-(lauroyl)-lipid IVA (P. putida) + a soluble [acyl-carrier protein]  (cytosol)
   Genes: bin_038_contig2_162016_162939_-

385. RXN-15565
   an [E1 ubiquitin-activating enzyme]-S-ubiquitinyl-L-cysteine + an N-terminal amino acyl-[protein] → an N-terminal-monoubiquitinyl-[protein] + an [E1 ubiquitin-activating enzyme]-L-cysteine + H+  (cytosol)
   Genes: bin_038_contig6_1563216_1563584_-

386. RXN-17889
   an L-arginyl-[tRNAArg] + an N-terminal L-aspartyl-[protein] ⇌ a tRNAArg + an N-terminal L-arginiyl-L-aspartyl-[protein] + H+  (cytosol)
   Genes: bin_038_contig6_2302336_2302467_+

387. L-arginyl-tRNA:protein arginyltransferase (ARGINYLTRANSFERASE-RXN)
   an L-arginyl-[tRNAArg] + a protein → a tRNAArg + an N-terminal arginyl-[protein]  (cytosol)
   Genes: bin_038_contig6_2302336_2302467_+

388. RXN-17846
   an L-leucyl-[tRNALeu] + an N-terminal arginyl-[protein] → a [protein] N-terminal L-leucyl-L-arginine + a tRNALeu + H+  (cytosol)
   Genes: bin_038_contig2_889_1185_-

389. RXN-17847
   an L-phenylalanyl-[tRNAPhe] + an N-terminal arginyl-[protein] → L-phenylalanyl-L-arginyl-[protein] + a tRNAPhe + H+  (cytosol)
   Genes: bin_038_contig2_889_1185_-

390. RXN-17888
   an L-arginyl-[tRNAArg] + an N-terminal L-glutamyl-[protein] → a tRNAArg + an N-terminal L-arginiyl-L-glutamyl-[protein] + H+  (cytosol)
   Genes: bin_038_contig6_2302336_2302467_+

391. ATP:2,3,2',3'-tetrakis(3-hydroxytetradecanoyl)-D-glucosaminyl-beta- (TETRAACYLDISACC4KIN-RXN)
   lipid A disaccharide (E. coli) + ATP → lipid IVA (E. coli) + ADP + H+  (cytosol)
   Genes: bin_038_contig2_32533_33534_+

392. 4-amino-4-deoxy-L-arabinose lipid A transferase (RXN-12366)
   4-amino-4-deoxy-α-L-arabinopyranosyl ditrans,octacis-undecaprenyl phosphate + lipid IVA (E. coli) → lipid IIA + di-trans,octa-cis-undecaprenyl phosphate  (cytosol)
   Genes: (bin_038_contig25_49554_49940_+) or (bin_038_contig25_49927_51255_+)

393. RXN2DNV-3
   lipid A disaccharide (H. pylori) + ATP → lipid IVA (H. pylori) + ADP + H+  (cytosol)
   Genes: bin_038_contig2_32533_33534_+

394. RXN2B4Q-53
   dephospho-lipid IVA (Brucella) + ATP → lipid IVA (Brucella) + ADP + H+  (cytosol)
   Genes: bin_038_contig2_32533_33534_+

395. 5-chlorosalicylate 1-monooxygenase (RXN-9914)
   2 H+ + 5-chlorosalicylate + dioxygen + NADH → 4-chlorocatechol + CO2 + H2O + NAD+  (cytosol)
   Genes: (bin_038_contig6_2210747_2211085_+) or (bin_038_contig6_1551750_1552868_-) or (bin_038_contig6_2211061_2212074_+)

396. RXN-22485
   a lipid A disaccharide + ATP → a lipid IVA + ADP + H+  (cytosol)
   Genes: bin_038_contig2_32533_33534_+

397. RXN-20784
   lipid A disaccharide (P. putida) + ATP → lipid IVA (P. putida) + ADP + H+  (cytosol)
   Genes: bin_038_contig2_32533_33534_+

398. RXN0-5267.cp (TRANS-RXN-395)
   4 H+ [extracellular] → 4 H+ [cytosol]

399. RXN-22238
   lipid A disaccharide (P. gingivalis) + ATP → lipid IVA (P. gingivalis) + ADP + H+  (cytosol)
   Genes: bin_038_contig2_32533_33534_+

400. 5-methylsalicylate hydroxylase (RXN-10079)
   5-methylsalicylate + dioxygen + NADH + 2 H+ → 4-methylcatechol + CO2 + H2O + NAD+  (cytosol)
   Genes: (bin_038_contig6_2210747_2211085_+) or (bin_038_contig6_1551750_1552868_-) or (bin_038_contig6_2211061_2212074_+)

401. RXN1YI0-21
   dioxygen [extracellular] + 4 H+ [extracellular] + 4 e- [cytosol] → 2 H2O [extracellular]

402. 4-chlorosalicylate monooxygenase (RXN-9912)
   2 H+ + 4-chlorosalicylate + dioxygen + NADH → 4-chlorocatechol + CO2 + H2O + NAD+  (cytosol)
   Genes: (bin_038_contig6_2210747_2211085_+) or (bin_038_contig6_1551750_1552868_-) or (bin_038_contig6_2211061_2212074_+)

403. 4-methylsalicylate hydroxylase (RXN-10078)
   4-methylsalicylate + dioxygen + NADH + 2 H+ → 4-methylcatechol + CO2 + H2O + NAD+  (cytosol)
   Genes: (bin_038_contig6_2210747_2211085_+) or (bin_038_contig6_1551750_1552868_-) or (bin_038_contig6_2211061_2212074_+)

404. RXN-17607
   2-hydroxy-2-methylpropanenitrile + 2 H2O ⇌ 2-hydroxy-2-methylpropanoate + ammonium  (cytosol)
   Genes: bin_038_contig6_989890_991023_-

405. RXN-19545
   S-(6-hydroxy-4-methylhexan-4-yl)-L-cysteine → 2-aminoprop-2-enoate + 3-methyl-3-sulfanylhexan-1-ol  (cytosol)

406. 2-Aminoacrylate aminohydrolase (RXN-8899)
   2-aminoprop-2-enoate + H2O → pyruvate + ammonium  (cytosol)

407. 3.5.5.1-RXN
   a nitrile + 2 H2O → a carboxylate + ammonium  (cytosol)
   Genes: bin_038_contig6_989890_991023_-

408. RNA ligase (RNA-LIGASE-ATP-RXN)
   an [RNA]-3'-hydroxyl + a 5'-phospho-ribonucleoside-[RNA] + ATP → a ribonucleic acid + AMP + diphosphate  (cytosol)
   Genes: (bin_038_contig16_91921_92436_+) or (bin_038_contig16_89978_91915_+)

409. RNA uridylyltransferase (RNA-URIDYLYLTRANSFERASE-RXN)
   a ribonucleic acid + UTP ⇌ a ribonucleic acid + diphosphate  (cytosol)
   Genes: (bin_038_contig6_436437_436667_-) or (bin_038_contig6_2116434_2118416_-) or (bin_038_contig6_437203_438264_-) or (bin_038_contig6_436901_437179_-)

410. DNA-DIRECTED-RNA-POLYMERASE-RXN
   a nucleoside triphosphate + a ribonucleic acid → diphosphate + a ribonucleic acid  (cytosol)
   Genes: (bin_038_contig6_1743664_1747293_-) or (bin_038_contig44_169284_169499_-) or (bin_038_contig6_1356664_1356858_+) or (bin_038_contig6_809480_813652_-) or (bin_038_contig45_128350_131931_-) or (bin_038_contig45_105623_105826_-) or (bin_038_contig45_106305_106565_-) or (bin_038_contig6_808431_809462_-) or (bin_038_contig6_1739487_1740977_-) or (bin_038_contig45_105814_106314_-) or (bin_038_contig45_124640_127612_-) or (bin_038_contig45_127612_128292_-)

411. ATP:polynucleotide adenylyltransferase (POLYNUCLEOTIDE-ADENYLYLTRANSFERASE-RXN)
   ATP + a ribonucleic acid → diphosphate + a ribonucleic acid  (cytosol)
   Genes: (bin_038_contig6_884532_885617_+) or (bin_038_contig6_93597_95096_+) or (bin_038_contig6_885665_886732_+)

412. RXN-18229
   3-phenylpropionitrile + 2 H2O → 3-phenylpropanoate + ammonium  (cytosol)
   Genes: bin_038_contig6_989890_991023_-

413. RXN-19547
   felinine + H2O → 3-methyl-3-sulfanylbutan-1-ol + pyruvate + ammonium  (cytosol)
   Genes: (bin_038_contig44_242245_243111_-) or (bin_038_contig16_134070_135248_-) or (bin_038_contig41_239116_240312_-) or (bin_038_contig44_243122_243403_-)

414. RXN-19546
   felinine → 3-methyl-3-sulfanylbutan-1-ol + 2-aminoprop-2-enoate  (cytosol)

415. 2',3'-cyclic-nucleotide 3'-phosphodiesterase (RXN-12057)
   adenosine 2',3'-cyclic monophosphate + H2O → H+ + adenosine 2'-monophosphate  (cytosol)
   Genes: (bin_038_contig16_91921_92436_+) or (bin_038_contig16_89978_91915_+)

416. 2',3'-cyclic-nucleotide 3'-phosphodiesterase (3.1.4.37-RXN)
   a ribonucleoside 2',3'-cyclic phosphate + H2O → a ribonucleoside 2'-phosphate + H+  (cytosol)
   Genes: (bin_038_contig16_91921_92436_+) or (bin_038_contig16_89978_91915_+)

417. 2',3'-cyclic-nucleotide 3'-phosphodiesterase (RXN-12058)
   guanosine 2',3'-cyclic monophosphate + H2O → H+ + guanosine 2'-monophosphate  (cytosol)
   Genes: (bin_038_contig16_91921_92436_+) or (bin_038_contig16_89978_91915_+)

418. 2',3'-cyclic-nucleotide 3'-phosphodiesterase (RXN-12059)
   cytidine 2',3'-cyclic monophosphate + H2O → H+ + cytidine 2'-monophosphate  (cytosol)
   Genes: (bin_038_contig16_91921_92436_+) or (bin_038_contig16_89978_91915_+)

419. 2',3'-cyclic-nucleotide 3'-phosphodiesterase (RXN-12060)
   uridine 2'3'-cyclic monophosphate + H2O → H+ + uridine 2'-monophosphate  (cytosol)
   Genes: (bin_038_contig16_91921_92436_+) or (bin_038_contig16_89978_91915_+)

420. Folatepolyglutamate(n) (3.4.17.21-RXN)
   a [protein] with C-terminal α-L-glutamate + H2O → a peptide + L-glutamate  (cytosol)
   Genes: (bin_038_contig6_921114_923408_+) or (bin_038_contig6_923422_924054_+)

421. RXN-19583
   S-fenclorimyl-L-cysteine + H2O → 6-chloro-2-phenyl-4-sulfanylpyrimidine + pyruvate + ammonium  (cytosol)
   Genes: (bin_038_contig44_242245_243111_-) or (bin_038_contig16_134070_135248_-) or (bin_038_contig41_239116_240312_-) or (bin_038_contig44_243122_243403_-)

422. RXN-19584
   S-fenclorimyl-L-cysteine → 2-aminoprop-2-enoate + 6-chloro-2-phenyl-4-sulfanylpyrimidine  (cytosol)

423. 6-O-mycolyl-trehalose-6-phosphatase (RXN1G-1435)
   6-O-α-mycolyl-trehalose 6-phosphate + H2O → α, α'-trehalose 6-α-mycolate + phosphate  (cytosol)
   Genes: (bin_038_contig11_73858_74292_+) or (bin_038_contig2_306883_307539_+) or (bin_038_contig11_74189_74428_+)

424. 6-O-trans-methoxy-mycolyl-trehalose-6-phosphatase (RXN1G-1437)
   6-O-trans-methoxy-mycolyl-trehalose 6-phosphate + H2O → trehalose-trans-methoxy-mono-mycolate + phosphate  (cytosol)
   Genes: (bin_038_contig11_73858_74292_+) or (bin_038_contig2_306883_307539_+) or (bin_038_contig11_74189_74428_+)

425. calcium efflux  via ABC system (TRANS-RXN-194)
   Ca2+ [cytosol] + ATP [cytosol] + H2O [cytosol] → Ca2+ [extracellular] + ADP [cytosol] + phosphate [cytosol] + H+ [cytosol]
   Genes: (bin_038_contig44_222244_224382_-) or (bin_038_contig6_1179213_1182266_+) or (bin_038_contig44_224740_224922_-) or (bin_038_contig44_224372_224740_-)

426. 6-O-trans-keto-mycolyl-trehalose-6-phosphatase (RXN1G-1439)
   6-O-trans-keto-mycolyl-trehalose 6-phosphate + H2O → trehalose-trans-keto-mono-mycolate + phosphate  (cytosol)
   Genes: (bin_038_contig11_73858_74292_+) or (bin_038_contig2_306883_307539_+) or (bin_038_contig11_74189_74428_+)

427. 6-O-cis-methoxy-mycolyl-trehalose-6-phosphatase (RXN1G-1436)
   6-O-cis-methoxy-mycolyl-trehalose 6-phosphate + H2O → trehalose-cis-methoxy-mono-mycolate + phosphate  (cytosol)
   Genes: (bin_038_contig11_73858_74292_+) or (bin_038_contig2_306883_307539_+) or (bin_038_contig11_74189_74428_+)

428. sodium transport out via ABC system (RXN-17739)
   ATP [cytosol] + H2O [cytosol] + Na+ [cytosol] → ADP [cytosol] + phosphate [cytosol] + Na+ [extracellular] + H+ [cytosol]
   Genes: bin_038_contig6_1179213_1182266_+

429. P-type potassium transmembrane transporter (TRANS-RXN-2)
   ATP [cytosol] + H2O [cytosol] + K+ [extracellular] → ADP [cytosol] + phosphate [cytosol] + H+ [cytosol] + K+ [cytosol]
   Genes: bin_038_contig6_1179213_1182266_+

430. 6-O-cis-keto-mycolyl-trehalose-6-phosphatase (RXN1G-1438)
   6-O-cis-keto-mycolyl-trehalose 6-phosphate + H2O → trehalose-cis-keto-mono-mycolate + phosphate  (cytosol)
   Genes: (bin_038_contig11_73858_74292_+) or (bin_038_contig2_306883_307539_+) or (bin_038_contig11_74189_74428_+)

431. RXN-19554
   S-(5-hydroxypentan-3-yl)-L-cysteine + H2O → 3-sulfanylpentan-1-ol + pyruvate + ammonium  (cytosol)
   Genes: (bin_038_contig44_242245_243111_-) or (bin_038_contig16_134070_135248_-) or (bin_038_contig41_239116_240312_-) or (bin_038_contig44_243122_243403_-)

432. RXN-19553
   S-(5-hydroxypentan-3-yl)-L-cysteine → 2-aminoprop-2-enoate + 3-sulfanylpentan-1-ol  (cytosol)

433. endopolyphosphatase (ENDOPOLYPHOSPHATASE-RXN)
   a polyphosphate + H2O ⇌ an oligophosphate  (cytosol)
   Genes: bin_038_contig6_2299169_2299585_-

434. RXN-10965
   1D-myo-inositol 1,5-bis(diphosphate) 2,3,4,6-tetrakisphosphate + H2O ⇌ H+ + 1D-myoinositol 5-diphosphate 1,2,3,4,6-pentakisphosphate + phosphate  (cytosol)
   Genes: bin_038_contig6_2299169_2299585_-

435. 5-Diphosphoinositol pentakisphosphate diphosphohydrolase (RXN-10964)
   1D-myoinositol 5-diphosphate 1,2,3,4,6-pentakisphosphate + H2O ⇌ phytate + phosphate + H+  (cytosol)
   Genes: bin_038_contig6_2299169_2299585_-

436. 3-phytase (RXN0-1001)
   phytate + H2O → D-myo-inositol (1,2,4,5,6)-pentakisphosphate + phosphate  (cytosol)
   Genes: bin_038_contig2_93024_94646_+

437. RXN-10978
   1D-myo-inositol 3-diphosphate 1,2,4,5,6-pentakisphosphate + H2O ⇌ phytate + phosphate + 2 H+  (cytosol)
   Genes: bin_038_contig6_2299169_2299585_-

438. RXN-10977
   1D-myo-inositol 1-diphosphate 2,3,4,5,6-pentakisphosphate + H2O ⇌ phytate + phosphate + H+  (cytosol)
   Genes: bin_038_contig6_2299169_2299585_-

439. RXN-21551
   phytate + Cu2+ → CuII-phytate  (cytosol)

440. RXN-10975
   1D-myo-inositol 1,5-bis(diphosphate) 2,3,4,6-tetrakisphosphate + H2O ⇌ H+ + 1D-myo-inositol 1-diphosphate 2,3,4,5,6-pentakisphosphate + phosphate  (cytosol)
   Genes: bin_038_contig6_2299169_2299585_-

441. S-alkyl-L-cysteinase (S-ALKYLCYSTEINE-LYASE-RXN)
   an S-alkyl-L-cysteine + H2O → an alkyl-thiol + pyruvate + ammonium  (cytosol)
   Genes: (bin_038_contig44_242245_243111_-) or (bin_038_contig16_134070_135248_-) or (bin_038_contig41_239116_240312_-) or (bin_038_contig44_243122_243403_-)

442. RXN-10963
   a diphospho-1D-myo-inositol tetrakisphosphate + H2O ⇌ D-myo-inositol 1,3,4,5,6-pentakisphosphate + phosphate + H+  (cytosol)
   Genes: bin_038_contig6_2299169_2299585_-

443. RXN-15577
   an S-alkyl-L-cysteine → an alkyl-thiol + 2-aminoprop-2-enoate  (cytosol)

444. RXN-10976
   3,5-bisdiphosphoinositol-1D-myo-inositol 2,3,4,6-tetrakisphosphate + H2O ⇌ 1D-myo-inositol 3-diphosphate 1,2,4,5,6-pentakisphosphate + phosphate  (cytosol)
   Genes: bin_038_contig6_2299169_2299585_-

445. RXN-19560
   S-benzyl-L-cysteine + H2O → benzyl thiol + pyruvate + ammonium  (cytosol)
   Genes: (bin_038_contig44_242245_243111_-) or (bin_038_contig16_134070_135248_-) or (bin_038_contig41_239116_240312_-) or (bin_038_contig44_243122_243403_-)

446. DIPP (3.6.1.52-RXN)
   H2O + a pyrophosphate-containing inositol phosphate → phosphate + a myo-inositol-polyphosphate  (cytosol)
   Genes: bin_038_contig6_2299169_2299585_-

447. RXN-19559
   S-benzyl-L-cysteine → 2-aminoprop-2-enoate + benzyl thiol  (cytosol)

448. RXN-4286
   4α-methyl-5α-cholest-7-en-3β-ol ⇌ 4α-methyl-5α-cholesta-8-en-3-ol  (cytosol)
   Genes: bin_038_contig6_1392043_1392849_+

449. 4α-methyl-cholesta-8-enol 4- monooxygenase (RXN-13710)
   4α-methyl-5α-cholesta-8-en-3-ol + 3 dioxygen + 6 a ferrocytochrome b5 + 5 H+ → 4α-carboxy-5α-cholesta-8-en-3β-ol + 6 a ferricytochrome b5 + 4 H2O  (cytosol)
   Genes: (bin_038_contig6_434784_435425_-) or (bin_038_contig6_435472_435717_-)

450. 4α-methyl-cholesta-8-enol 4-hydroxylase (RXN66-20)
   4α-methyl-5α-cholesta-8-en-3-ol + dioxygen + 2 a ferrocytochrome b5 + 2 H+ → 4α-hydroxymethyl-5α-cholesta-8-en-3β-ol + H2O + 2 a ferricytochrome b5  (cytosol)

451. 4α-hydroxymethyl-5α-cholesta-8-en-3β-ol 4-dehydrogenase (RXN66-21)
   4α-hydroxymethyl-5α-cholesta-8-en-3β-ol + dioxygen + 2 a ferrocytochrome b5 + 2 H+ → 4α-formyl-5α-cholesta-8-en-3β-ol + 2 H2O + 2 a ferricytochrome b5  (cytosol)

452. 4α-formyl-5α-cholesta-8-en-3β-ol 4-hydroxylase (RXN66-22)
   4α-formyl-5α-cholesta-8-en-3β-ol + dioxygen + 2 a ferrocytochrome b5 + H+ → 4α-carboxy-5α-cholesta-8-en-3β-ol + H2O + 2 a ferricytochrome b5  (cytosol)

453. rxn07315 (RXN-4161)
   24-methylidenelophenol ⇌ 4α-methylfecosterol  (cytosol)
   Genes: bin_038_contig6_1392043_1392849_+

454. RXN-19550
   S-(1-hydroxyhexan-3-yl)-L-cysteine + H2O → 3-sulfanylhexan-1-ol + pyruvate + ammonium  (cytosol)
   Genes: (bin_038_contig44_242245_243111_-) or (bin_038_contig16_134070_135248_-) or (bin_038_contig41_239116_240312_-) or (bin_038_contig44_243122_243403_-)

455. RXN-19548
   S-(1-hydroxyhexan-3-yl)-L-cysteine → 2-aminoprop-2-enoate + 3-sulfanylhexan-1-ol  (cytosol)

456. RXN-11884
   4α-methyl-5α-cholesta-7,24-dien-3β-ol ⇌ 4α-methyl-zymosterol  (cytosol)
   Genes: bin_038_contig6_1392043_1392849_+

457. 4α-methyl-zymosterol 4-hydroxylase (RXN66-315)
   4α-methyl-zymosterol + 2 a ferrocytochrome b5 + dioxygen + 2 H+ → 4α-hydroxymethyl-5α-cholesta-8,24-dien-3β-ol + 2 a ferricytochrome b5 + H2O  (cytosol)

458. 4α-hydroxymethyl-5α-cholesta-8,24-dien-3β-ol dehydrogenase (RXN66-316)
   4α-hydroxymethyl-5α-cholesta-8,24-dien-3β-ol + 2 a ferrocytochrome b5 + dioxygen + 2 H+ → 4α-formyl-5α-cholesta-8,24-dien-3β-ol + 2 a ferricytochrome b5 + 2 H2O  (cytosol)

459. 4α-formyl-5α-cholesta-8,24-dien-3β-ol 4-hydroxylase (RXN66-317)
   4α-formyl-5α-cholesta-8,24-dien-3β-ol + 2 a ferrocytochrome b5 + dioxygen + H+ → 4α-carboxy-5α-cholesta-8,24-dien-3β-ol + 2 a ferricytochrome b5 + H2O  (cytosol)

460. RXN-19556
   S-(4-hydroxy-2-methylpentan-2-yl)-L-cysteine + H2O → 4-methyl-4-sulfanylpentan-2-ol + pyruvate + ammonium  (cytosol)
   Genes: (bin_038_contig44_242245_243111_-) or (bin_038_contig16_134070_135248_-) or (bin_038_contig41_239116_240312_-) or (bin_038_contig44_243122_243403_-)

461. RXN-19555
   S-(4-hydroxy-2-methylpentan-2-yl)-L-cysteine → 2-aminoprop-2-enoate + 4-methyl-4-sulfanylpentan-2-ol  (cytosol)

462. delta8,24-Cholestadien-3beta-ol delta7-delta8-isomerase (RXN66-320)
   5α-cholesta-7,24-dien-3β-ol ⇌ zymosterol  (cytosol)
   Genes: bin_038_contig6_1392043_1392849_+

463. 5alpha-Cholest-7-en-3beta-ol delta7-delta8-isomerase (RXN66-25)
   lathosterol ⇌ zymostenol  (cytosol)
   Genes: bin_038_contig6_1392043_1392849_+